EMBL GEMs Bradyrhizobium japonicum USDA 6: Valine, leucine, and isoleucine metabolism
Organism: Bradyrhizobium japonicum USDA 6
19 reactions and 24 genes.
The model file names no subsystems; reactions are grouped by the subsystem or pathway that their identifiers have in BiGG, VMH, KEGG or MetaCyc, so a group may be only a fragment of its pathway.

- H2O + (S)-3-Hydroxyisobutyryl-CoA -> CoA + H+ + 3-Hydroxy-2-methylpropanoate in the cytosol. 3-hydroxyisobutyryl-CoA hydrolase (EC 3.1.2.4), encoded by WP_014496871.1.
- NAD+ + 3-Hydroxy-2-methylpropanoate -> H+ + NADH + (S)-Methylmalonate semialdehyde in the cytosol. 3-hydroxyisobutyrate dehydrogenase (EC 1.1.1.35), encoded by WP_014495577.1 or WP_014495945.1.
- H+ + 2 Pyruvate -> (S)-2-Acetolactate + CO2 in the cytosol. Acetolactate synthase (EC 2.2.1.6), encoded by QIH94_RS10715 [WP_014493062_1] and ilvN [WP_014493064_1].
- (R)-2,3-Dihydroxy-3-methylbutanoate + NADP+ <-> (S)-2-Acetolactate + H+ + NADPH in the cytosol. Ketol-acid reductoisomerase (2,3-dihydroxy-3-methylbutanoate) (EC 1.1.1.86), encoded by ilvC [WP_014493068_1].
- O2 + 2 Isobutyryl-CoA -> 2 H2O + 2 2-Methylprop-2-enoyl-CoA in the cytosol. Acyl CoA dehydrogenase  isobutyryl CoA (EC 1.3.99.2), encoded by WP_014493121.1 or WP_014495947.1.
- (R)-2,3-Dihydroxy-3-methylbutanoate -> 3-Methyl-2-oxobutanoate + H2O in the cytosol. Dihydroxy-acid dehydratase (2,3-dihydroxy-3-methylbutanoate) (EC 4.2.1.9), encoded by WP_014490536.1 or WP_014495038.1 or WP_014495229.1 or WP_039229569.1.
- 3-Methyl-2-oxobutanoate + Acetyl-CoA + H2O -> 3-Carboxy-3-hydroxy-4-methylpentanoate + CoA + H+ in the cytosol. 2-isopropylmalate synthase (EC 2.3.3.13), encoded by WP_014493146.1 or WP_014496136.1.
- 2-Isopropylmaleate + H2O <-> 3-Carboxy-3-hydroxy-4-methylpentanoate in the cytosol. 2-isopropylmalate hydratase (EC 4.2.1.33), encoded by WP_028169678.1 or (leuD [WP_014490662_1] and WP_028169678.1).
- 2-Oxoglutarate + L-Valine <-> 3-Methyl-2-oxobutanoate + L-Glutamate in the cytosol. Valine transaminase (EC 2.6.1.6), encoded by WP_014490449.1 or WP_028169831.1.
- 2-Oxoglutarate + L-Isoleucine <-> (S)-3-Methyl-2-oxopentanoate + L-Glutamate in the cytosol. Isoleucine transaminase (EC 2.6.1.42), encoded by WP_014490449.1 or WP_028169831.1.
- 2-Oxoglutarate + L-Leucine <-> 4-Methyl-2-oxopentanoate + L-Glutamate in the cytosol. Leucine transaminase (EC 2.6.1.67), encoded by WP_028169831.1.
- 4-Methyl-2-oxopentanoate + L-Glutamate -> 2-Oxoglutarate + L-Leucine in the cytosol. Leucine transaminase (irreversible) (EC 2.6.1.67), encoded by WP_014490449.1.
- 3-Carboxy-2-hydroxy-4-methylpentanoate + NAD+ -> 3-Carboxy-4-methyl-2-oxopentanoate + H+ + NADH in the cytosol. 3-isopropylmalate dehydrogenase (EC 1.1.1.85), encoded by WP_014490572.1 or WP_014490672.1 or WP_014497043.1.
- 3-Carboxy-4-methyl-2-oxopentanoate + H+ -> 4-Methyl-2-oxopentanoate + CO2 in the cytosol. 2-Oxo-4-methyl-3-carboxypentanoate decarboxylation (EC 1.1.1.85), encoded by WP_014497043.1 (can also be spontaneous).
- 3-Carboxy-2-hydroxy-4-methylpentanoate <-> 2-Isopropylmaleate + H2O in the cytosol. 3-isopropylmalate dehydratase (EC 4.2.1.33), encoded by WP_028169678.1 or (leuD [WP_014490662_1] and WP_028169678.1).
- L-Threonine -> 2-Oxobutanoate + Ammonium in the cytosol. L-threonine deaminase (EC 4.3.1.19), encoded by WP_014493063.1 or WP_014495073.1 or WP_028170564.1.
- 2-Oxobutanoate + H+ + Pyruvate -> (S)-2-Aceto-2-hydroxybutanoate + CO2 in the cytosol. 2-aceto-2-hydroxybutanoate synthase (EC 2.2.1.6), encoded by QIH94_RS10715 [WP_014493062_1] and ilvN [WP_014493064_1].
- (S)-2-Aceto-2-hydroxybutanoate + H+ + NADPH <-> (R)-2,3-Dihydroxy-3-methylpentanoate + NADP+ in the cytosol. Ketol-acid reductoisomerase (2-Acetolactate) (EC 1.1.1.86), encoded by ilvC [WP_014493068_1].
- (R)-2,3-Dihydroxy-3-methylpentanoate -> (S)-3-Methyl-2-oxopentanoate + H2O in the cytosol. Dihydroxy-acid dehydratase (2,3-dihydroxy-3-methylpentanoate) (EC 4.2.1.9), encoded by WP_014490536.1 or WP_014495038.1 or WP_014495229.1 or WP_039229569.1.

Genes: WP_014496871.1, QIH94_RS10715, ilvN, WP_014493121.1, WP_014495947.1, WP_014490536.1, WP_014495038.1, WP_014495229.1, WP_039229569.1, WP_014495577.1, WP_014495945.1, WP_014490449.1, WP_028169831.1, WP_014490572.1, WP_014490672.1, WP_014497043.1, WP_028169678.1, leuD, WP_014493146.1, WP_014496136.1, ilvC, WP_014493063.1, WP_014495073.1, WP_028170564.1